A KEGG organism pathway
Organism: Mycobacterium tuberculosis CCDC5079 (Prokaryotes > Bacteria > Actinomycetota > Mycobacterium)
The steps and any description are KEGG's general ones. This genome's genes are matched to them by orthology.

[Reaction sequence 1]
Step 1: L-Valine <=> 3-Methyl-2-oxobutanoic acid. L-Valine + 2-Oxoglutarate <=> 3-Methyl-2-oxobutanoic acid + L-Glutamate (R01214, EC 2.6.1.42). Catalysed by branched-chain amino acid aminotransferase: ilvE (CFBS_2339).
Step 2: 3-Methyl-2-oxobutanoic acid => 2-Dehydropantoate. 5,10-Methylenetetrahydrofolate + 3-Methyl-2-oxobutanoic acid + H2O <=> Tetrahydrofolate + 2-Dehydropantoate (R01226, EC 2.1.2.11). Catalysed by 3-methyl-2-oxobutanoate hydroxymethyltransferase: panB (CFBS_2356).
Step 3: 2-Dehydropantoate <=> (R)-Pantoate. (R)-Pantoate + NADP+ <=> 2-Dehydropantoate + NADPH + H+ (R02472, EC 1.1.1.169). Catalysed by 2-dehydropantoate 2-reductase: CFBS_2724.
Step 4: New starting compound: L-Aspartate => beta-Alanine. L-Aspartate <=> beta-Alanine + CO2 (R00489, EC 4.1.1.11). Catalysed by aspartate 1-decarboxylase: panD (CFBS_3817).
Step 5: (R)-Pantoate + beta-Alanine => Pantothenate. ATP + (R)-Pantoate + beta-Alanine <=> AMP + Diphosphate + Pantothenate (R02473, EC 6.3.2.1). Catalysed by pantoate--beta-alanine ligase: panC (CFBS_3818).

[Reaction sequence 2]
Step 1: Pantothenate => D-4'-Phosphopantothenate. ATP + Pantothenate <=> ADP + D-4'-Phosphopantothenate (R03018, EC 2.7.1.33). Catalysed by type I pantothenate kinase: coaA (CFBS_1159); type III pantothenate kinase: CFBS_3816.
Step 2: D-4'-Phosphopantothenate => (R)-4'-Phosphopantothenoyl-L-cysteine. CTP + D-4'-Phosphopantothenate + L-Cysteine <=> CMP + Diphosphate + (R)-4'-Phosphopantothenoyl-L-cysteine (R04231, EC 6.3.2.5). Catalysed by phosphopantothenoylcysteine decarboxylase / phosphopantothenate---cysteine ligase: dfp (CFBS_1482).
Step 3: (R)-4'-Phosphopantothenoyl-L-cysteine => Pantetheine 4'-phosphate. (R)-4'-Phosphopantothenoyl-L-cysteine <=> Pantetheine 4'-phosphate + CO2 (R03269, EC 4.1.1.36). Catalysed by phosphopantothenoylcysteine decarboxylase / phosphopantothenate---cysteine ligase: dfp.
Step 4: Pantetheine 4'-phosphate <=> Dephospho-CoA. ATP + Pantetheine 4'-phosphate <=> Diphosphate + Dephospho-CoA (R03035, EC 2.7.7.3). Catalysed by pantetheine-phosphate adenylyltransferase: coaD (CFBS_3127).
Step 5: Dephospho-CoA => CoA. ATP + Dephospho-CoA <=> ADP + CoA (R00130, EC 2.7.1.24). Catalysed by dephospho-CoA kinase: coaE (CFBS_1720).

[Further reactions]
  3-Aminopropanal => beta-Alanine. 3-Aminopropanal + NAD+ + H2O <=> beta-Alanine + NADH + H+ (R00904, EC 1.2.1.3). Catalysed by aldehyde dehydrogenase (NAD+): CFBS_0239, CFBS_0158, aldA (CFBS_0807).
  Pantetheine 4'-phosphate <=> Dephospho-CoA. Dephospho-CoA + H2O <=> Pantetheine 4'-phosphate + AMP (R03036, EC 3.6.1.9). Catalysed by nucleoside triphosphate diphosphatase: mazG (CFBS_1075).
  CoA + Apo-[acyl-carrier protein] => Acyl-carrier protein + Adenosine 3',5'-bisphosphate. CoA + Apo-[acyl-carrier protein] <=> Adenosine 3',5'-bisphosphate + Acyl-carrier protein (R01625, EC 2.7.8.7). Catalysed by holo-[acyl-carrier protein] synthase: acpS (CFBS_2673).
  Pyruvate => (S)-2-Acetolactate. (S)-2-Acetolactate + CO2 <=> 2 Pyruvate (R00226, EC 2.2.1.6). Catalysed by acetolactate synthase I/II/III large subunit: ilvB1 (CFBS_3168), ilvB2 (CFBS_3687), ilvX (CFBS_3725); acetolactate synthase I/III small subunit: ilvN (CFBS_3167).
  (S)-2-Acetolactate => (R)-2,3-Dihydroxy-3-methylbutanoate. (R)-2,3-Dihydroxy-3-methylbutanoate + NADP+ <=> (S)-2-Acetolactate + NADPH + H+ (R04439, EC 1.1.1.86). Catalysed by ketol-acid reductoisomerase: ilvC (CFBS_3166).
  (R)-2,3-Dihydroxy-3-methylbutanoate => 3-Methyl-2-oxobutanoic acid. (R)-2,3-Dihydroxy-3-methylbutanoate <=> 3-Methyl-2-oxobutanoic acid + H2O (R04441, EC 4.2.1.9). Catalysed by dihydroxy-acid dehydratase: ilvD (CFBS_0205).
  Pantetheine => Pantetheine 4'-phosphate. ATP + Pantetheine <=> ADP + Pantetheine 4'-phosphate (R02971, EC 2.7.1.33). Catalysed by type I pantothenate kinase: coaA; type III pantothenate kinase: CFBS_3816.
  N-((R)-Pantothenoyl)-L-cysteine => (R)-4'-Phosphopantothenoyl-L-cysteine. ATP + N-((R)-Pantothenoyl)-L-cysteine <=> ADP + (R)-4'-Phosphopantothenoyl-L-cysteine (R04391, EC 2.7.1.33). Catalysed by type I pantothenate kinase: coaA; type III pantothenate kinase: CFBS_3816.

The pathway described above: Pantothenate and CoA biosynthesis - Mycobacterium tuberculosis CCDC5079
KEGG pathway mtur00770
Class: Metabolism > Metabolism of cofactors and vitamins

[Modules complete in this genome]
  Valine/isoleucine biosynthesis, pyruvate => valine / 2-oxobutanoate => isoleucine (M00019)
  Pantothenate biosynthesis, valine/L-aspartate => pantothenate (M00119)
  Coenzyme A biosynthesis, pantothenate => CoA (M00120)
